One subsystem of KBase model GCF_001483845.1, a genome-scale metabolic model of Campylobacter coli: 27 reactions and 21 genes.
The model file names no subsystems; reactions are grouped by the subsystem or pathway that their identifiers have in BiGG, VMH, KEGG or MetaCyc, so a group may be only a fragment of its pathway.

reaction | equation | compartment | EC | gene rule | PMID
Orotidine-5'-phosphate:diphosphate phospho-alpha-D-ribosyl-transferase | PRPP + Orotate => PPi + H+ + Orotidylic acid | cytosol | 2.4.2.10 | ATE51_RS09580 | -
orotidine-5'-phosphate carboxy-lyase (UMP-forming) | H+ + Orotidylic acid => CO2 + UMP | cytosol | 4.1.1.23 | ATE51_RS08525 | -
ATP:UMP phosphotransferase | ATP + H+ + UMP => ADP + UDP | cytosol | 2.7.4.14, 2.7.4.22, 2.7.4.4 | - | -
(S)-Dihydroorotate amidohydrolase | H2O + S-Dihydroorotate <=> H+ + N-Carbamoyl-L-aspartate | cytosol | 3.5.2.3 | ATE51_RS09470 | -
uracil hydro-lyase (adding D-ribose 5-phosphate;pseudouridine-5'-phosphate-forming) | Uracil + ribose-5-phosphate => H2O + Pseudouridine 5'-phosphate | cytosol | 3.2.-.-, 4.2.1.70 | (ATE51_RS03475 and ATE51_RS04940) or ATE51_RS06045 | -
UMP:diphosphate phospho-alpha-D-ribosyltransferase | Uracil + PRPP => PPi + H+ + UMP | cytosol | 2.4.2.9 | ATE51_RS02465 | -
hydrogen-carbonate:L-glutamine amido-ligase (ADP-forming, carbamate-phosphorylating) | H2O + 2 ATP + L-Glutamine + H2CO3 => 2 ADP + Phosphate + L-Glutamate + 2 H+ + Carbamoylphosphate | cytosol | 6.3.5.5 | ATE51_RS01455 and ATE51_RS09055 | -
Carbamoyl-phosphate:L-aspartate carbamoyltransferase | L-Aspartate + Carbamoylphosphate => Phosphate + H+ + N-Carbamoyl-L-aspartate | cytosol | 2.1.3.2 | ATE51_RS03495 | -
ATP:thymidine 5'-phosphotransferase | ATP + Thymidine <=> ADP + H+ + dTMP | cytosol | 2.7.1.21 | ATE51_RS06135 and ATE51_RS07150 | -
ATP:dTMP phosphotransferase | ATP + H+ + dTMP <=> ADP + dTDP | cytosol | 2.7.4.12, 2.7.4.13, 2.7.4.9 | ATE51_RS05260 | -
ATP:dTDP phosphotransferase | ATP + dTDP <=> ADP + TTP | cytosol | 2.7.4.6 | ATE51_RS08765 | -
ATP:UDP phosphotransferase | ATP + UDP <=> ADP + UTP | cytosol | 2.7.4.6 | ATE51_RS08765 | -
UTP:L-glutamine amido-ligase (ADP-forming) | H2O + ATP + L-Glutamine + UTP => ADP + Phosphate + L-Glutamate + CTP + 2 H+ | cytosol | 6.3.4.2 | ATE51_RS00130 | -
UTP:ammonia ligase(ADP-forming) | ATP + NH3 + UTP <=> ADP + Phosphate + CTP + 2 H+ | cytosol | 6.3.4.2 | ATE51_RS00130 | -
CTP aminohydrolase | H2O + CTP + H+ => NH3 + UTP | cytosol | 3.5.4.13 | ATE51_RS02435 | -
ATP:CDP phosphotransferase | ATP + CDP <=> ADP + CTP | cytosol | 2.7.4.6 | ATE51_RS08765 | -
ATP:CMP phosphotransferase | ATP + CMP + H+ => ADP + CDP | cytosol | 2.7.4.14, 2.7.4.25 | - | -
2'-Deoxycytidine diphosphate:oxidized-thioredoxin 2'-oxidoreductase | CDP + trdrd => H2O + dCDP + trdox | cytosol | 1.17.4.1 | ATE51_RS09590 or ATE51_RS00115 | -
ATP:dCDP phosphotransferase | ATP + dCDP <=> ADP + dCTP | cytosol | 2.7.4.6 | ATE51_RS08765 | -
dCTP aminohydrolase | H2O + H+ + dCTP => NH3 + dUTP | cytosol | 3.5.4.13 | ATE51_RS02435 | -
ATP:dUDP phosphotransferase | ATP + dUDP <=> ADP + dUTP | cytosol | 2.7.4.6 | ATE51_RS08765 | -
NADPH:oxidized-thioredoxin oxidoreductase | NADPH + H+ + trdox <=> NADP + trdrd | cytosol | 1.6.4.5, 1.8.1.9 | ATE51_RS09720 and ATE51_RS07650 | -
2'-Deoxyuridine 5'-diphosphate:oxidized-thioredoxin 2'-oxidoreductase | UDP + trdrd => H2O + dUDP + trdox | cytosol | 1.17.4.1 | ATE51_RS09590 or ATE51_RS00115 | -
ATP:dUMP phosphotransferase | ADP + dUDP => ATP + H+ + dUMP | cytosol | 2.7.4.4, 2.7.4.9 | - | -
ATP:deoxyuridine 5'-phosphotransferase | ATP + Deoxyuridine <=> ADP + H+ + dUMP | cytosol | 2.7.1.21 | ATE51_RS06135 and ATE51_RS07150 | -
2'-Deoxyuridine 5'-monophosphate phosphohydrolase | H2O + dUMP => Phosphate + Deoxyuridine | cytosol | 3.1.3.5 | ATE51_RS08975 | -
5,10-Methylenetetrahydrofolate:dUMP C-methyltransferase | 5-10-Methylenetetrahydrofolate + dUMP => dTMP + Dihydrofolate | cytosol | 2.1.1.45 | - | -

Genes: ATE51_RS08765, ATE51_RS08525, ATE51_RS09580, ATE51_RS09470, ATE51_RS06135, ATE51_RS07150, ATE51_RS03475, ATE51_RS04940, ATE51_RS06045, ATE51_RS02465, ATE51_RS00130, ATE51_RS03495, ATE51_RS02435, ATE51_RS01455, ATE51_RS09055, ATE51_RS09590, ATE51_RS00115, ATE51_RS08975, ATE51_RS05260, ATE51_RS09720, ATE51_RS07650

Subsystem: Pyrimidine metabolism